Cardiolipin Biosynthesis CL(13:0/i-16:0/i-16:0/i-18:0) (SMP0198161)

Organism: Homo sapiens
Category: Metabolite Pathway / Metabolic

Description
Cardiolipin (CL) is an important component of the inner mitochondrial membrane where it constitutes about 20% of the total lipid composition. It is essential for the optimal function of numerous enzymes that are involved in mitochondrial energy metabolism (Wikipedia). Cardiolipin biosynthesis occurs mainly in the mitochondria, but there also exists an alternative synthesis route for CDP-diacylglycerol that takes place in the endoplasmic reticulum. This second route may supplement this pathway. All membrane-localized enzymes are coloured dark green in the image. First, dihydroxyacetone phosphate (or glycerone phosphate) from glycolysis is used by the cytosolic enzyme glycerol-3-phosphate dehydrogenase [NAD(+)] to synthesize sn-glycerol 3-phosphate. Second, the mitochondrial outer membrane enzyme glycerol-3-phosphate acyltransferase esterifies an acyl-group to the sn-1 position of sn-glycerol 3-phosphate to form 1-acyl-sn-glycerol 3-phosphate (lysophosphatidic acid or LPA). Third, the enzyme 1-acyl-sn-glycerol-3-phosphate acyltransferase converts LPA into phosphatidic acid (PA or 1,2-diacyl-sn-glycerol 3-phosphate) by esterifying an acyl-group to the sn-2 position of the glycerol backbone. PA is then transferred to the inner mitochondrial membrane to continue cardiolipin synthesis. Fourth, magnesium-dependent phosphatidate cytidylyltransferase catalyzes the conversion of PA into CDP-diacylglycerol. Fifth, CDP-diacylglycerol--glycerol-3-phosphate 3-phosphatidyltransferase synthesizes phosphatidylglycerophosphate (PGP). Sixth, phosphatidylglycerophosphatase and protein-tyrosine phosphatase dephosphorylates PGP to form phosphatidylglycerol (PG). Last, cardiolipin synthase catalyzes the synthesis of cardiolipin by transferring a phosphatidyl group from a second CDP-diacylglycerol to PG. It requires a divalent metal cation cofactor.

Proteins
Glycerol-3-phosphate dehydrogenase [NAD(+)], cytoplasmic (GPD1, P21695); 1-Acyl-sn-glycerol-3-phosphate acyltransferase epsilon (AGPAT5, Q9NUQ2); Phosphatidate cytidylyltransferase 2 (CDS2, O95674); CDP-diacylglycerol--glycerol-3-phosphate 3-phosphatidyltransferase, mitochondrial (PGS1, Q32NB8); Phosphatidylglycerophosphatase and protein-tyrosine phosphatase 1 (PTPMT1, Q8WUK0); Cardiolipin synthase (CRLS1, Q9UJA2); Glycerol-3-phosphate acyltransferase

Genes in the diagram
GPAM

Metabolites
CDP-DG(i-16:0/i-18:0); Coenzyme A; Cytidine monophosphate; Cytidine triphosphate; Dihydroxyacetone phosphate; Glycerol 3-phosphate; Hydrogen Ion; Isohexadecanoyl-CoA; NAD; NADH; PG(16:0/16:0); Phosphate; Pyrophosphate; Tridecanoyl-CoA; Water

Reactions among these elements
1. Dihydroxyacetone phosphate + NADH => Glycerol 3-phosphate + NAD; catalysed by Glycerol-3-phosphate dehydrogenase [NAD(+)], cytoplasmic (GPD1)

References
PMID 16678169, PMID 21173190, PMID 22409430, PMID 18238778, PMID 16460752, PMID 24549054, PMID 7772607, PMID 14702039, PMID 17974005